A KEGG organism pathway
Organism: Helicobacter pylori SJM180 (Prokaryotes > Bacteria > Campylobacterota > Helicobacter)
Genes are placed on KEGG's reference pathway by orthology. The organism may not use every step.

## Reaction sequence 1
1) Acetyl-[acyl-carrier protein] + Malonyl-[acyl-carrier protein] => Acetoacetyl-[acp]. Acetyl-[acyl-carrier protein] + Malonyl-[acyl-carrier protein] <=> Acetoacetyl-[acp] + CO2 + Acyl-carrier protein (R04355, EC 2.3.1.179). Catalysed by 3-oxoacyl-[acyl-carrier-protein] synthase II: HPSJM_02830.
2) Acetoacetyl-[acp] => (3R)-3-Hydroxybutanoyl-[acyl-carrier protein]. (3R)-3-Hydroxybutanoyl-[acyl-carrier protein] + NADP+ <=> Acetoacetyl-[acp] + NADPH + H+ (R04533, EC 1.1.1.100). Catalysed by 3-oxoacyl-[acyl-carrier protein] reductase: fabG (HPSJM_02840).
3) (3R)-3-Hydroxybutanoyl-[acyl-carrier protein] => But-2-enoyl-[acyl-carrier protein]. (3R)-3-Hydroxybutanoyl-[acyl-carrier protein] <=> But-2-enoyl-[acyl-carrier protein] + H2O (R04428, EC 4.2.1.59). Catalysed by 3-hydroxyacyl-[acyl-carrier-protein] dehydratase: fabZ (HPSJM_07065).
4) But-2-enoyl-[acyl-carrier protein] => Butyryl-[acp]. Butyryl-[acp] + NAD+ <=> But-2-enoyl-[acyl-carrier protein] + NADH + H+ (R04429, EC 1.3.1.9). Catalysed by enoyl-[acyl-carrier protein] reductase I: HPSJM_01060. Alternatively: Butyryl-[acp] + NADP+ <=> But-2-enoyl-[acyl-carrier protein] + NADPH + H+ (R04430, EC 1.3.1.10). Catalysed by enoyl-[acyl-carrier protein] reductase I: HPSJM_01060.
5) Butyryl-[acp] + Malonyl-[acyl-carrier protein] => 3-Oxohexanoyl-[acp]. Butyryl-[acp] + Malonyl-[acyl-carrier protein] <=> 3-Oxohexanoyl-[acp] + CO2 + Acyl-carrier protein (R04952, EC 2.3.1.179). Catalysed by 3-oxoacyl-[acyl-carrier-protein] synthase II: HPSJM_02830.
6) 3-Oxohexanoyl-[acp] => (3R)-3-Hydroxyhexanoyl-[acyl-carrier protein]. (3R)-3-Hydroxyhexanoyl-[acyl-carrier protein] + NADP+ <=> 3-Oxohexanoyl-[acp] + NADPH + H+ (R04953, EC 1.1.1.100). Catalysed by 3-oxoacyl-[acyl-carrier protein] reductase: fabG.
7) (3R)-3-Hydroxyhexanoyl-[acyl-carrier protein] => trans-Hex-2-enoyl-[acp]. (3R)-3-Hydroxyhexanoyl-[acyl-carrier protein] <=> trans-Hex-2-enoyl-[acp] + H2O (R04954, EC 4.2.1.59). Catalysed by 3-hydroxyacyl-[acyl-carrier-protein] dehydratase: fabZ.
8) trans-Hex-2-enoyl-[acp] => Hexanoyl-[acp]. Hexanoyl-[acp] + NAD+ <=> trans-Hex-2-enoyl-[acp] + NADH + H+ (R04955, EC 1.3.1.9). Catalysed by enoyl-[acyl-carrier protein] reductase I: HPSJM_01060. Alternatively: Hexanoyl-[acp] + NADP+ <=> trans-Hex-2-enoyl-[acp] + NADPH + H+ (R04956, EC 1.3.1.10). Catalysed by enoyl-[acyl-carrier protein] reductase I: HPSJM_01060.
9) Hexanoyl-[acp] + Malonyl-[acyl-carrier protein] => 3-Oxooctanoyl-[acp]. Hexanoyl-[acp] + Malonyl-[acyl-carrier protein] <=> 3-Oxooctanoyl-[acp] + CO2 + Acyl-carrier protein (R04957, EC 2.3.1.179). Catalysed by 3-oxoacyl-[acyl-carrier-protein] synthase II: HPSJM_02830.
10) 3-Oxooctanoyl-[acp] => (3R)-3-Hydroxyoctanoyl-[acyl-carrier protein]. (3R)-3-Hydroxyoctanoyl-[acyl-carrier protein] + NADP+ <=> 3-Oxooctanoyl-[acp] + NADPH + H+ (R04536, EC 1.1.1.100). Catalysed by 3-oxoacyl-[acyl-carrier protein] reductase: fabG.
11) (3R)-3-Hydroxyoctanoyl-[acyl-carrier protein] => trans-Oct-2-enoyl-[acp]. (3R)-3-Hydroxyoctanoyl-[acyl-carrier protein] <=> trans-Oct-2-enoyl-[acp] + H2O (R04537, EC 4.2.1.59). Catalysed by 3-hydroxyacyl-[acyl-carrier-protein] dehydratase: fabZ.
12) trans-Oct-2-enoyl-[acp] => Octanoyl-[acp]. Octanoyl-[acp] + NAD+ <=> trans-Oct-2-enoyl-[acp] + NADH + H+ (R04958, EC 1.3.1.9). Catalysed by enoyl-[acyl-carrier protein] reductase I: HPSJM_01060. Alternatively: Octanoyl-[acp] + NADP+ <=> trans-Oct-2-enoyl-[acp] + NADPH + H+ (R04959, EC 1.3.1.10). Catalysed by enoyl-[acyl-carrier protein] reductase I: HPSJM_01060.
13) Octanoyl-[acp] + Malonyl-[acyl-carrier protein] => 3-Oxodecanoyl-[acp]. Octanoyl-[acp] + Malonyl-[acyl-carrier protein] <=> 3-Oxodecanoyl-[acp] + CO2 + Acyl-carrier protein (R04960, EC 2.3.1.179). Catalysed by 3-oxoacyl-[acyl-carrier-protein] synthase II: HPSJM_02830.
14) 3-Oxodecanoyl-[acp] => (3R)-3-Hydroxydecanoyl-[acyl-carrier protein]. (3R)-3-Hydroxydecanoyl-[acyl-carrier protein] + NADP+ <=> 3-Oxodecanoyl-[acp] + NADPH (R04534, EC 1.1.1.100). Catalysed by 3-oxoacyl-[acyl-carrier protein] reductase: fabG.
15) (3R)-3-Hydroxydecanoyl-[acyl-carrier protein] => trans-Dec-2-enoyl-[acp]. (3R)-3-Hydroxydecanoyl-[acyl-carrier protein] <=> trans-Dec-2-enoyl-[acp] + H2O (R04535, EC 4.2.1.59). Catalysed by 3-hydroxyacyl-[acyl-carrier-protein] dehydratase: fabZ.
16) trans-Dec-2-enoyl-[acp] => Decanoyl-[acp]. Decanoyl-[acp] + NAD+ <=> trans-Dec-2-enoyl-[acp] + NADH + H+ (R04961, EC 1.3.1.9). Catalysed by enoyl-[acyl-carrier protein] reductase I: HPSJM_01060. Alternatively: Decanoyl-[acp] + NADP+ <=> trans-Dec-2-enoyl-[acp] + NADPH + H+ (R04962, EC 1.3.1.10). Catalysed by enoyl-[acyl-carrier protein] reductase I: HPSJM_01060.
17) Decanoyl-[acp] + Malonyl-[acyl-carrier protein] => 3-Oxododecanoyl-[acp]. Decanoyl-[acp] + Malonyl-[acyl-carrier protein] <=> 3-Oxododecanoyl-[acp] + CO2 + Acyl-carrier protein (R04963, EC 2.3.1.179). Catalysed by 3-oxoacyl-[acyl-carrier-protein] synthase II: HPSJM_02830.
18) 3-Oxododecanoyl-[acp] => (3R)-3-Hydroxydodecanoyl-[acyl-carrier protein]. (3R)-3-Hydroxydodecanoyl-[acyl-carrier protein] + NADP+ <=> 3-Oxododecanoyl-[acp] + NADPH + H+ (R04964, EC 1.1.1.100). Catalysed by 3-oxoacyl-[acyl-carrier protein] reductase: fabG.
19) (3R)-3-Hydroxydodecanoyl-[acyl-carrier protein] => trans-Dodec-2-enoyl-[acp]. (3R)-3-Hydroxydodecanoyl-[acyl-carrier protein] <=> trans-Dodec-2-enoyl-[acp] + H2O (R04965, EC 4.2.1.59). Catalysed by 3-hydroxyacyl-[acyl-carrier-protein] dehydratase: fabZ.
20) trans-Dodec-2-enoyl-[acp] => Dodecanoyl-[acyl-carrier protein]. Dodecanoyl-[acyl-carrier protein] + NAD+ <=> trans-Dodec-2-enoyl-[acp] + NADH + H+ (R04724, EC 1.3.1.9). Catalysed by enoyl-[acyl-carrier protein] reductase I: HPSJM_01060. Alternatively: Dodecanoyl-[acyl-carrier protein] + NADP+ <=> trans-Dodec-2-enoyl-[acp] + NADPH + H+ (R04725, EC 1.3.1.10). Catalysed by enoyl-[acyl-carrier protein] reductase I: HPSJM_01060.
21) Dodecanoyl-[acyl-carrier protein] + Malonyl-[acyl-carrier protein] => 3-Oxotetradecanoyl-[acp]. Dodecanoyl-[acyl-carrier protein] + Malonyl-[acyl-carrier protein] <=> 3-Oxotetradecanoyl-[acp] + CO2 + Acyl-carrier protein (R04726, EC 2.3.1.179). Catalysed by 3-oxoacyl-[acyl-carrier-protein] synthase II: HPSJM_02830.
22) 3-Oxotetradecanoyl-[acp] => (3R)-3-Hydroxytetradecanoyl-[acyl-carrier protein]. (3R)-3-Hydroxytetradecanoyl-[acyl-carrier protein] + NADP+ <=> 3-Oxotetradecanoyl-[acp] + NADPH + H+ (R04566, EC 1.1.1.100). Catalysed by 3-oxoacyl-[acyl-carrier protein] reductase: fabG.
23) (3R)-3-Hydroxytetradecanoyl-[acyl-carrier protein] => trans-Tetradec-2-enoyl-[acp]. (3R)-3-Hydroxytetradecanoyl-[acyl-carrier protein] <=> trans-Tetradec-2-enoyl-[acp] + H2O (R04568, EC 4.2.1.59). Catalysed by 3-hydroxyacyl-[acyl-carrier-protein] dehydratase: fabZ.
24) trans-Tetradec-2-enoyl-[acp] => Tetradecanoyl-[acp]. Tetradecanoyl-[acp] + NAD+ <=> trans-Tetradec-2-enoyl-[acp] + NADH + H+ (R04966, EC 1.3.1.9). Catalysed by enoyl-[acyl-carrier protein] reductase I: HPSJM_01060. Alternatively: Tetradecanoyl-[acp] + NADP+ <=> trans-Tetradec-2-enoyl-[acp] + NADPH + H+ (R04967, EC 1.3.1.10). Catalysed by enoyl-[acyl-carrier protein] reductase I: HPSJM_01060.
25) Tetradecanoyl-[acp] + Malonyl-[acyl-carrier protein] => 3-Oxohexadecanoyl-[acp]. Tetradecanoyl-[acp] + Malonyl-[acyl-carrier protein] <=> 3-Oxohexadecanoyl-[acp] + CO2 + Acyl-carrier protein (R04968, EC 2.3.1.179). Catalysed by 3-oxoacyl-[acyl-carrier-protein] synthase II: HPSJM_02830.
26) 3-Oxohexadecanoyl-[acp] => (3R)-3-Hydroxypalmitoyl-[acyl-carrier protein]. (3R)-3-Hydroxypalmitoyl-[acyl-carrier protein] + NADP+ <=> 3-Oxohexadecanoyl-[acp] + NADPH + H+ (R04543, EC 1.1.1.100). Catalysed by 3-oxoacyl-[acyl-carrier protein] reductase: fabG.
27) (3R)-3-Hydroxypalmitoyl-[acyl-carrier protein] => trans-Hexadec-2-enoyl-[acp]. (3R)-3-Hydroxypalmitoyl-[acyl-carrier protein] <=> trans-Hexadec-2-enoyl-[acp] + H2O (R04544, EC 4.2.1.59). Catalysed by 3-hydroxyacyl-[acyl-carrier-protein] dehydratase: fabZ.
28) trans-Hexadec-2-enoyl-[acp] => Hexadecanoyl-[acp]. Hexadecanoyl-[acp] + NAD+ <=> trans-Hexadec-2-enoyl-[acp] + NADH + H+ (R04969, EC 1.3.1.9). Catalysed by enoyl-[acyl-carrier protein] reductase I: HPSJM_01060. Alternatively: Hexadecanoyl-[acp] + NADP+ <=> trans-Hexadec-2-enoyl-[acp] + NADPH + H+ (R04970, EC 1.3.1.10). Catalysed by enoyl-[acyl-carrier protein] reductase I: HPSJM_01060.

## Reaction sequence 2 (genes listed for only part of it)
1) Acetyl-CoA => Malonyl-CoA. ATP + Acetyl-CoA + HCO3- <=> ADP + Orthophosphate + Malonyl-CoA (R00742, EC 6.4.1.2). Catalysed by acetyl-CoA carboxylase, biotin carboxylase subunit: HPSJM_05340; acetyl-CoA carboxylase carboxyl transferase subunit alpha: HPSJM_02825; acetyl-CoA carboxylase carboxyl transferase subunit beta: HPSJM_04845; acetyl-CoA carboxylase biotin carboxyl carrier protein: HPSJM_05335.
2) Malonyl-CoA => Malonyl-[acyl-carrier protein]. Malonyl-CoA + Acyl-carrier protein <=> CoA + Malonyl-[acyl-carrier protein] (R01626, EC 2.3.1.39). Catalysed by [acyl-carrier-protein] S-malonyltransferase: HPSJM_00510.
3) From the substrate of step 1: Acetyl-CoA => Acetyl-[acyl-carrier protein]. Reaction R01624. No gene is listed for this step.
4) Acetyl-[acyl-carrier protein] + Malonyl-[acyl-carrier protein] => Acetoacetyl-[acp]. Reaction R04355 (HPSJM_02830), as in step 1 of reaction sequence 1.
- Alternative to steps 3-4: Acetyl-CoA + Malonyl-[acyl-carrier protein] => Acetoacetyl-[acp]. Acetyl-CoA + Malonyl-[acyl-carrier protein] <=> Acetoacetyl-[acp] + CoA + CO2 (R10707, EC 2.3.1.180). Catalysed by 3-oxoacyl-[acyl-carrier-protein] synthase III: HPSJM_01095.

## Further reactions
- 3-Oxohexanoyl-CoA <=> Butanoyl-CoA + Acetyl-CoA. Acetyl-CoA + Butanoyl-CoA <=> CoA + 3-Oxohexanoyl-CoA (R01177, EC 2.3.1.9). Catalysed by acetyl-CoA C-acetyltransferase: HPSJM_03500.
- Acetoacetyl-CoA <=> Acetyl-CoA. 2 Acetyl-CoA <=> CoA + Acetoacetyl-CoA (R00238, EC 2.3.1.9). Catalysed by acetyl-CoA C-acetyltransferase: HPSJM_03500.
- Hexadecanoyl-[acp] => 3-Oxostearoyl-[acp]. Hexadecanoyl-[acp] + Malonyl-[acyl-carrier protein] <=> 3-Oxostearoyl-[acp] + Acyl-carrier protein + CO2 (R07762, EC 2.3.1.179). Catalysed by 3-oxoacyl-[acyl-carrier-protein] synthase II: HPSJM_02830.
- 3-Oxostearoyl-[acp] => (3R)-3-Hydroxyoctadecanoyl-[acyl-carrier protein]. 3-Oxostearoyl-[acp] + NADPH + H+ <=> (3R)-3-Hydroxyoctadecanoyl-[acyl-carrier protein] + NADP+ (R07763, EC 1.1.1.100). Catalysed by 3-oxoacyl-[acyl-carrier protein] reductase: fabG.
- (3R)-3-Hydroxyoctadecanoyl-[acyl-carrier protein] => (2E)-Octadecenoyl-[acp]. (3R)-3-Hydroxyoctadecanoyl-[acyl-carrier protein] <=> (2E)-Octadecenoyl-[acp] + H2O (R07764, EC 2.3.1.-, 4.2.1.-). Catalysed by 3-hydroxyacyl-[acyl-carrier-protein] dehydratase: fabZ.
- (2E)-Octadecenoyl-[acp] => Octadecanoyl-[acyl-carrier protein]. (2E)-Octadecenoyl-[acp] + NADH + H+ <=> Octadecanoyl-[acyl-carrier protein] + NAD+ (R07765, EC 1.3.1.9). Catalysed by enoyl-[acyl-carrier protein] reductase I: HPSJM_01060.

Name of this pathway: Fatty acid metabolism - Helicobacter pylori SJM180
KEGG pathway hpm01212
Class: Pathway map

## Modules complete in this genome
- Fatty acid biosynthesis, initiation (M00082)
- Fatty acid biosynthesis, elongation (M00083)
